One subsystem of Veillonella sp. 6_1_27 (cgj-tang/MAMBO_MCMC_run), a genome-scale metabolic model of Veillonella sp.: 81 reactions and 8 genes.
The model file names no subsystems; reactions are grouped by the subsystem or pathway that their identifiers have in BiGG, VMH, KEGG or MetaCyc, so a group may be only a fragment of its pathway.

1. 14-methyl-hexa-decanoyl-ACP[acyl-carrier-protein] transferase, EC 2.3.1.180
   14-methyl-hexa-decanoyl-ACP + Coenzyme A <-> acyl carrier protein + fa12coa,Anteiso-C17:0 CoA Anteisoheptadecanoyl-CoA  (cytosol)
   Genes: 0000000.0.peg.98 [g6]

2. 2-methylbutanoyl-CoA[acyl-carrier-protein] transferase, EC 2.3.1.180
   2-methylbutanoyl-CoA(4-) + acyl carrier protein <-> 2-methylbutanoyl-ACP,2-methylbutyryl-ACP + Coenzyme A  (cytosol)
   Genes: 0000000.0.peg.98 [g6]

3. 12-methyl-tetra-decanoyl-ACP[acyl-carrier-protein] transferase, EC 2.3.1.180
   12-methyl-tetra-decanoyl-ACP + Coenzyme A <-> acyl carrier protein + fa4coa,Anteiso-C15:0 CoA Anteisopentadecanoyl-CoA  (cytosol)
   Genes: 0000000.0.peg.98 [g6]

4. 2-methylpropionyl-CoA[acyl-carrier-protein] transferase, EC 2.3.1.180
   acyl carrier protein + isobutyryl-CoA(4-) <-> 2-methylpropionyl-ACP,isobutyryl-ACP + Coenzyme A  (cytosol)
   Genes: 0000000.0.peg.98 [g6]

5. 14-methyl-pentadecanoyl-ACP[acyl-carrier-protein] transferase, EC 2.3.1.180
   14-methyl-pentadecanoyl-ACP + Coenzyme A <-> acyl carrier protein + fa6coa,Iso-C16:0 CoA Isohexadecanoyl-CoA  (cytosol)
   Genes: 0000000.0.peg.98 [g6]

6. 15-methyl-hexa-decanoyl-ACP[acyl-carrier-protein] transferase, EC 2.3.1.180
   15-methyl-hexa-decanoyl-ACP + Coenzyme A <-> acyl carrier protein + fa11coa, Iso-C17:0 CoA Isoheptadecanoyl-CoA  (cytosol)
   Genes: 0000000.0.peg.98 [g6]

7. 13-methyl-tetra-decanoyl-ACP[acyl-carrier-protein] transferase, EC 2.3.1.180
   13-methyl-tetra-decanoyl-ACP + Coenzyme A <-> acyl carrier protein + fa3coa,Iso-C15:0 CoA Isopentadecanoyl-CoA  (cytosol)
   Genes: 0000000.0.peg.98 [g6]

8. 12-methyl-tridecanoyl-ACP[acyl-carrier-protein] transferase, EC 2.3.1.180
   12-methyl-tridecanoyl-ACP + Coenzyme A <-> acyl carrier protein + fa1coa,Iso-C14:0 CoA Isotetradecanoyl-CoA  (cytosol)
   Genes: 0000000.0.peg.98 [g6]

9. 3-methylbutanoyl-CoA[acyl-carrier-protein] transferase, EC 2.3.1.180
   acyl carrier protein + Isovaleryl-CoA <-> 3-methylbutanoyl-ACP,isovaleryl-ACP + Coenzyme A  (cytosol)
   Genes: 0000000.0.peg.98 [g6]

10. hexadecanoyl-ACP[acyl-carrier-protein] transferase, EC 2.3.1.180
   Coenzyme A + Palmitoyl-ACP (n-C16:0ACP) <-> acyl carrier protein + Palmitoyl-CoA (n-C16:0CoA)  (cytosol)
   Genes: 0000000.0.peg.98 [g6]

11. stearyl-ACP[acyl-carrier-protein] transferase, EC 2.3.1.180
   Coenzyme A + Octadecanoyl-ACP (n-C18:0ACP) <-> acyl carrier protein + Stearoyl-CoA (n-C18:0CoA)  (cytosol)
   Genes: 0000000.0.peg.98 [g6]

12. tetradecanoyl-ACP[acyl-carrier-protein] transferase, EC 2.3.1.180
   Coenzyme A + Myristoyl-ACP (n-C14:0ACP) <-> acyl carrier protein + Tetradecanoyl-CoA (n-C14:0CoA)  (cytosol)
   Genes: 0000000.0.peg.98 [g6]

13. myristoyl-1-acylglycerol-3-phosphate O-acyltransferase, EC 2.3.1.51
   1-tetradecanoyl-sn-glycerol 3-phosphate + Tetradecanoyl-CoA (n-C14:0CoA) -> Coenzyme A + 1,2-ditetradecanoyl-sn-glycerol 3-phosphate  (cytosol)
   Genes: 0000000.0.peg.217 [g27]

14. CDP-diacylglycerol synthetase (n-C14:0), EC 2.7.7.41
   CTP + proton + 1,2-ditetradecanoyl-sn-glycerol 3-phosphate -> CDP-1,2-ditetradecanoylglycerol + Diphosphate  (cytosol)
   Genes: 0000000.0.peg.249 [g165]

15. Phosphatidylserine syntase (n-C14:0), EC 2.7.8.8
   CDP-1,2-ditetradecanoylglycerol + L-serine -> CMP + proton + phosphatidylserine (ditetradecanoyl, n-C14:0)  (cytosol)
   Genes: 0000000.0.peg.430 [g453]

16. Phosphatidylserine decarboxylase (n-C14:0), EC 4.1.1.65
   proton + phosphatidylserine (ditetradecanoyl, n-C14:0) -> carbon dioxide + phosphatidylethanolamine (ditetradecanoyl, n-C14:0)  (cytosol)
   Genes: 0000000.0.peg.431 [g452]

17. stearoyl-1-acylglycerol-3-phosphate O-acyltransferase, EC 2.3.1.51
   1-octadecanoyl-sn-glycerol 3-phosphate + Stearoyl-CoA (n-C18:0CoA) -> Coenzyme A + 1,2-dioctadecanoyl-sn-glycerol 3-phosphate  (cytosol)
   Genes: 0000000.0.peg.217 [g27]

18. CDP-diacylglycerol synthetase (n-C18:0), EC 2.7.7.41
   CTP + proton + 1,2-dioctadecanoyl-sn-glycerol 3-phosphate -> CDP-1,2-dioctadecanoylglycerol + Diphosphate  (cytosol)
   Genes: 0000000.0.peg.249 [g165]

19. Phosphatidylserine syntase (n-C18:0), EC 2.7.8.8
   CDP-1,2-dioctadecanoylglycerol + L-serine -> CMP + proton + phosphatidylserine (dioctadecanoyl, n-C18:0)  (cytosol)
   Genes: 0000000.0.peg.430 [g453]

20. Phosphatidylserine decarboxylase (n-C18:0), EC 4.1.1.65
   proton + phosphatidylserine (dioctadecanoyl, n-C18:0) -> carbon dioxide + phosphatidylethanolamine (dioctadecanoyl, n-C18:0)  (cytosol)
   Genes: 0000000.0.peg.431 [g452]

21. palmitoyl-1-acylglycerol-3-phosphate O-acyltransferase, EC 2.3.1.51
   1-hexadecanoyl-sn-glycerol 3-phosphate + Palmitoyl-CoA (n-C16:0CoA) -> Coenzyme A + 1,2-dihexadecanoyl-sn-glycerol 3-phosphate  (cytosol)
   Genes: 0000000.0.peg.217 [g27]

22. CDP-diacylglycerol synthetase (n-C16:0), EC 2.7.7.41
   CTP + proton + 1,2-dihexadecanoyl-sn-glycerol 3-phosphate -> CDP-1,2-dihexadecanoylglycerol + Diphosphate  (cytosol)
   Genes: 0000000.0.peg.249 [g165]

23. Phosphatidylserine syntase (n-C16:0), EC 2.7.8.8
   CDP-1,2-dihexadecanoylglycerol + L-serine -> CMP + proton + phosphatidylserine (dihexadecanoyl, n-C16:0)  (cytosol)
   Genes: 0000000.0.peg.430 [g453]

24. Phosphatidylserine decarboxylase (n-C16:0), EC 4.1.1.65
   proton + phosphatidylserine (dihexadecanoyl, n-C16:0) -> carbon dioxide + phosphatidylethanolamine (dihexadecanoyl, n-C16:0)  (cytosol)
   Genes: 0000000.0.peg.431 [g452]

25. isotetradecanoyl-1-acylglycerol-3-phosphate O-acyltransferase, EC 2.3.1.51
   1-isotetradecanoyl-sn-glycerol 3-phosphate (12-methyl-tridecanoyl, iso-C14) + fa1coa,Iso-C14:0 CoA Isotetradecanoyl-CoA -> Coenzyme A + proton + 1,2-diisotetradecanoyl-sn-glycerol 3-phosphate (12-methyl-tridecanoyl, iso-C14)  (cytosol)
   Genes: 0000000.0.peg.217 [g27]

26. isotetradecanoyl-phosphatidate cytidylyltransferase, EC 2.7.7.41
   CTP + proton + 1,2-diisotetradecanoyl-sn-glycerol 3-phosphate (12-methyl-tridecanoyl, iso-C14) -> CDP-1,2-diisotetradecanoylglycerol (12-methyl-tridecanoyl, iso-C14) + Diphosphate  (cytosol)
   Genes: 0000000.0.peg.249 [g165]

27. isotetradecanoyl-CDPdiacylglycerol-serine O-phosphatidyltransferase, EC 2.7.8.8
   CDP-1,2-diisotetradecanoylglycerol (12-methyl-tridecanoyl, iso-C14) + L-serine -> CMP + proton + Phosphatidylserine (12-methyl-tridecanoyl, iso-C14)  (cytosol)
   Genes: 0000000.0.peg.430 [g453]

28. isotetradecanoyl-phosphatidylserine decarboxylase, EC 4.1.1.65
   proton + Phosphatidylserine (12-methyl-tridecanoyl, iso-C14) -> carbon dioxide + Phosphatidylethanolamine (12-methyl-tridecanoyl, iso-C14)  (cytosol)
   Genes: 0000000.0.peg.431 [g452]

29. isotetradecanoyl-glycerol-3-phosphate O-acyltransferase, EC 2.3.1.15
   Glycerol 3-phosphate + proton + fa1coa,Iso-C14:0 CoA Isotetradecanoyl-CoA -> 1-isotetradecanoyl-sn-glycerol 3-phosphate (12-methyl-tridecanoyl, iso-C14) + Coenzyme A  (cytosol)
   Genes: 0000000.0.peg.220 [g234] and 0000000.0.peg.95 [g235]

30. isopentadecanoyl-1-acylglycerol-3-phosphate O-acyltransferase, EC 2.3.1.51
   1-isopentadecanoyl-sn-glycerol 3-phosphate (13-methyl-tetradecanoyl, iso-C15) + fa3coa,Iso-C15:0 CoA Isopentadecanoyl-CoA -> Coenzyme A + proton + 1,2-diisopentadecanoyl-sn-glycerol 3-phosphate (13-methyl-tetradecanoyl, iso-C15)  (cytosol)
   Genes: 0000000.0.peg.217 [g27]

31. isopentadecanoyl-phosphatidate cytidylyltransferase, EC 2.7.7.41
   CTP + proton + 1,2-diisopentadecanoyl-sn-glycerol 3-phosphate (13-methyl-tetradecanoyl, iso-C15) -> CDP-1,2-diisopentadecanoylglycerol (13-methyl-tetradecanoyl, iso-C15) + Diphosphate  (cytosol)
   Genes: 0000000.0.peg.249 [g165]

32. isopentadecanoyl-CDPdiacylglycerol-serine O-phosphatidyltransferase, EC 2.7.8.8
   CDP-1,2-diisopentadecanoylglycerol (13-methyl-tetradecanoyl, iso-C15) + L-serine -> CMP + proton + Phosphatidylserine (13-methyl-tetradecanoyl, iso-C15)  (cytosol)
   Genes: 0000000.0.peg.430 [g453]

33. isopentadecanoyl-phosphatidylserine decarboxylase, EC 4.1.1.65
   proton + Phosphatidylserine (13-methyl-tetradecanoyl, iso-C15) -> carbon dioxide + Phosphatidylethanolamine (13-methyl-tetradecanoyl, iso-C15)  (cytosol)
   Genes: 0000000.0.peg.431 [g452]

34. isopentadecanoyl-glycerol-3-phosphate O-acyltransferase, EC 2.3.1.15
   Glycerol 3-phosphate + proton + fa3coa,Iso-C15:0 CoA Isopentadecanoyl-CoA -> 1-isopentadecanoyl-sn-glycerol 3-phosphate (13-methyl-tetradecanoyl, iso-C15) + Coenzyme A  (cytosol)
   Genes: 0000000.0.peg.220 [g234] and 0000000.0.peg.95 [g235]

35. isoheptadecanoyl-1-acylglycerol-3-phosphate O-acyltransferase, EC 2.3.1.51
   1-isoheptadecanoyl-sn-glycerol 3-phosphate (15-methyl-hexadecanoyl, iso-C17) + fa11coa, Iso-C17:0 CoA Isoheptadecanoyl-CoA -> Coenzyme A + 1,2-diisoheptadecanoyl-sn-glycerol 3-phosphate (15-methyl-hexadecanoyl, iso-C17)  (cytosol)
   Genes: 0000000.0.peg.217 [g27]

36. isoheptadecanoyl-phosphatidate cytidylyltransferase, EC 2.7.7.41
   CTP + proton + 1,2-diisoheptadecanoyl-sn-glycerol 3-phosphate (15-methyl-hexadecanoyl, iso-C17) -> CDP-1,2-diisoheptadecanoylglycerol (15-methyl-hexadecanoyl, iso-C17) + Diphosphate  (cytosol)
   Genes: 0000000.0.peg.249 [g165]

37. isoheptadecanoyl-CDPdiacylglycerol-serine O-phosphatidyltransferase, EC 2.7.8.8
   CDP-1,2-diisoheptadecanoylglycerol (15-methyl-hexadecanoyl, iso-C17) + L-serine -> CMP + proton + Phosphatidylserine (15-methyl-hexadecanoyl, iso-C17)  (cytosol)
   Genes: 0000000.0.peg.430 [g453]

38. isoheptadecanoyl-phosphatidylserine decarboxylase, EC 4.1.1.65
   proton + Phosphatidylserine (15-methyl-hexadecanoyl, iso-C17) -> carbon dioxide + Phosphatidylethanolamine (15-methyl-hexadecanoyl, iso-C17)  (cytosol)
   Genes: 0000000.0.peg.431 [g452]

39. isoheptadecanoyl-glycerol-3-phosphate O-acyltransferase, EC 2.3.1.15
   Glycerol 3-phosphate + fa11coa, Iso-C17:0 CoA Isoheptadecanoyl-CoA -> 1-isoheptadecanoyl-sn-glycerol 3-phosphate (15-methyl-hexadecanoyl, iso-C17) + Coenzyme A  (cytosol)
   Genes: 0000000.0.peg.220 [g234] and 0000000.0.peg.95 [g235]

40. isohexadecanoyl-1-acylglycerol-3-phosphate O-acyltransferase, EC 2.3.1.51
   1-isohexadecanoyl-sn-glycerol 3-phosphate (14-methyl-pentadecanoyl, iso-C16) + fa6coa,Iso-C16:0 CoA Isohexadecanoyl-CoA -> Coenzyme A + proton + 1,2-diisohexadecanoyl-sn-glycerol 3-phosphate (14-methyl-pentadecanoyl, iso-C16)  (cytosol)
   Genes: 0000000.0.peg.217 [g27]

41. isohexadecanoyl-phosphatidate cytidylyltransferase, EC 2.7.7.41
   CTP + proton + 1,2-diisohexadecanoyl-sn-glycerol 3-phosphate (14-methyl-pentadecanoyl, iso-C16) -> CDP-1,2-diisohexadecanoylglycerol (14-methyl-pentadecanoyl, iso-C16) + Diphosphate  (cytosol)
   Genes: 0000000.0.peg.249 [g165]

42. isohexadecanoyl-CDPdiacylglycerol-serine O-phosphatidyltransferase, EC 2.7.8.8
   CDP-1,2-diisohexadecanoylglycerol (14-methyl-pentadecanoyl, iso-C16) + L-serine -> CMP + proton + Phosphatidylserine (14-methyl-pentadecanoyl, iso-C16)  (cytosol)
   Genes: 0000000.0.peg.430 [g453]

43. isohexadecanoyl-phosphatidylserine decarboxylase, EC 4.1.1.65
   proton + Phosphatidylserine (14-methyl-pentadecanoyl, iso-C16) -> carbon dioxide + Phosphatidylethanolamine (14-methyl-pentadecanoyl, iso-C16)  (cytosol)
   Genes: 0000000.0.peg.431 [g452]

44. isohexadecanoyl-glycerol-3-phosphate O-acyltransferase, EC 2.3.1.15
   Glycerol 3-phosphate + proton + fa6coa,Iso-C16:0 CoA Isohexadecanoyl-CoA -> 1-isohexadecanoyl-sn-glycerol 3-phosphate (14-methyl-pentadecanoyl, iso-C16) + Coenzyme A  (cytosol)
   Genes: 0000000.0.peg.220 [g234] and 0000000.0.peg.95 [g235]

45. anteisopentadecanoyl-1-acylglycerol-3-phosphate O-acyltransferase, EC 2.3.1.51
   1-anteisopentadecanoyl-sn-glycerol 3-phosphate (12-methyl-tetradecanoyl, anteiso-C15) + fa4coa,Anteiso-C15:0 CoA Anteisopentadecanoyl-CoA -> Coenzyme A + proton + 1,2-dianteisopentadecanoyl-sn-glycerol 3-phosphate (12-methyl-tetradecanoyl, anteiso-C15)  (cytosol)
   Genes: 0000000.0.peg.217 [g27]

46. anteisopentadecanoyl-phosphatidate cytidylyltransferase, EC 2.7.7.41
   CTP + proton + 1,2-dianteisopentadecanoyl-sn-glycerol 3-phosphate (12-methyl-tetradecanoyl, anteiso-C15) -> CDP-1,2-dianteisopentadecanoylglycerol (12-methyl-tetradecanoyl, anteiso-C15) + Diphosphate  (cytosol)
   Genes: 0000000.0.peg.249 [g165]

47. anteisopentadecanoyl-CDPdiacylglycerol-serine O-phosphatidyltransferase, EC 2.7.8.8
   CDP-1,2-dianteisopentadecanoylglycerol (12-methyl-tetradecanoyl, anteiso-C15) + L-serine -> CMP + proton + Phosphatidylserine (12-methyl-tetradecanoyl, anteiso-C15)  (cytosol)
   Genes: 0000000.0.peg.430 [g453]

48. anteisopentadecanoyl-phosphatidylserine decarboxylase, EC 4.1.1.65
   proton + Phosphatidylserine (12-methyl-tetradecanoyl, anteiso-C15) -> carbon dioxide + Phosphatidylethanolamine (12-methyl-tetradecanoyl, anteiso-C15)  (cytosol)
   Genes: 0000000.0.peg.431 [g452]

49. anteisopentadecanoyl-glycerol-3-phosphate O-acyltransferase, EC 2.3.1.15
   fa4coa,Anteiso-C15:0 CoA Anteisopentadecanoyl-CoA + Glycerol 3-phosphate + proton -> 1-anteisopentadecanoyl-sn-glycerol 3-phosphate (12-methyl-tetradecanoyl, anteiso-C15) + Coenzyme A  (cytosol)
   Genes: 0000000.0.peg.220 [g234] and 0000000.0.peg.95 [g235]

50. anteisoheptadecanoyl-1-acylglycerol-3-phosphate O-acyltransferase, EC 2.3.1.51
   1-anteisoheptadecanoyl-sn-glycerol 3-phosphate (14-methyl-hexadecanoyl, anteiso-C17) + fa12coa,Anteiso-C17:0 CoA Anteisoheptadecanoyl-CoA -> Coenzyme A + 1,2-dianteisoheptadecanoyl-sn-glycerol 3-phosphate (14-methyl-hexadecanoyl, anteiso-C17)  (cytosol)
   Genes: 0000000.0.peg.217 [g27]

51. anteisoheptadecanoyl-phosphatidate cytidylyltransferase, EC 2.7.7.41
   CTP + proton + 1,2-dianteisoheptadecanoyl-sn-glycerol 3-phosphate (14-methyl-hexadecanoyl, anteiso-C17) -> CDP-1,2-dianteisoheptadecanoylglycerol (14-methyl-hexadecanoyl, anteiso-C17) + Diphosphate  (cytosol)
   Genes: 0000000.0.peg.249 [g165]

52. anteisoheptadecanoyl-CDPdiacylglycerol-serine O-phosphatidyltransferase, EC 2.7.8.8
   CDP-1,2-dianteisoheptadecanoylglycerol (14-methyl-hexadecanoyl, anteiso-C17) + L-serine -> CMP + proton + Phosphatidylserine (14-methyl-hexadecanoyl, anteiso-C17)  (cytosol)
   Genes: 0000000.0.peg.430 [g453]

53. anteisoheptadecanoyl-phosphatidylserine decarboxylase, EC 4.1.1.65
   proton + Phosphatidylserine (14-methyl-hexadecanoyl, anteiso-C17) -> carbon dioxide + Phosphatidylethanolamine (14-methyl-hexadecanoyl, anteiso-C17)  (cytosol)
   Genes: 0000000.0.peg.431 [g452]

54. anteisoheptadecanoyl-glycerol-3-phosphate O-acyltransferase, EC 2.3.1.15
   fa12coa,Anteiso-C17:0 CoA Anteisoheptadecanoyl-CoA + Glycerol 3-phosphate -> 1-anteisoheptadecanoyl-sn-glycerol 3-phosphate (14-methyl-hexadecanoyl, anteiso-C17) + Coenzyme A  (cytosol)
   Genes: 0000000.0.peg.220 [g234] and 0000000.0.peg.95 [g235]

55. glycerol-3-phosphate acyltransferase (C12:0), EC 2.3.1.15
   Dodecanoyl-ACP (n-C12:0ACP) + Glycerol 3-phosphate -> 1-acyl-sn-glycerol 3-phosphate(2-) + acyl carrier protein  (cytosol)
   Genes: 0000000.0.peg.220 [g234] and 0000000.0.peg.95 [g235]

56. 1-tetradecanoyl-sn-glycerol 3-phosphate O-acyltransferase (n-C12:0), EC 2.3.1.51
   1-acyl-sn-glycerol 3-phosphate(2-) + Dodecanoyl-ACP (n-C12:0ACP) -> acyl carrier protein + 1,2-didodecanoyl-sn-glycerol 3-phosphate  (cytosol)
   Genes: 0000000.0.peg.217 [g27]

57. CDP-diacylglycerol synthetase (n-C12:0), EC 2.7.7.41
   CTP + proton + 1,2-didodecanoyl-sn-glycerol 3-phosphate -> CDP-1,2-didodecanoylglycerol + Diphosphate  (cytosol)
   Genes: 0000000.0.peg.249 [g165]

58. Phosphatidylserine syntase (n-C12:0), EC 2.7.8.8
   CDP-1,2-didodecanoylglycerol + L-serine -> CMP + proton + phosphatidylserine (didodecanoyl, n-C12:0)  (cytosol)
   Genes: 0000000.0.peg.430 [g453]

59. Phosphatidylserine decarboxylase (n-C12:0), EC 4.1.1.65
   proton + phosphatidylserine (didodecanoyl, n-C12:0) -> carbon dioxide + phosphatidylethanolamine (didodecanoyl, n-C12:0)  (cytosol)
   Genes: 0000000.0.peg.431 [g452]

60. glycerol-3-phosphate acyltransferase (C14:0), EC 2.3.1.15
   Glycerol 3-phosphate + Myristoyl-ACP (n-C14:0ACP) -> 1-tetradecanoyl-sn-glycerol 3-phosphate + acyl carrier protein  (cytosol)
   Genes: 0000000.0.peg.220 [g234] and 0000000.0.peg.95 [g235]

61. 1-tetradecanoyl-sn-glycerol 3-phosphate O-acyltransferase (n-C14:0), EC 2.3.1.51
   1-tetradecanoyl-sn-glycerol 3-phosphate + Myristoyl-ACP (n-C14:0ACP) -> acyl carrier protein + 1,2-ditetradecanoyl-sn-glycerol 3-phosphate  (cytosol)
   Genes: 0000000.0.peg.217 [g27]

62. glycerol-3-phosphate acyltransferase (C14:1), EC 2.3.1.15
   Glycerol 3-phosphate + cis-tetradec-7-enoyl-[acyl-carrier protein] (n-C14:1) -> 1-tetradec-7-enoyl-sn-glycerol 3-phosphate + acyl carrier protein  (cytosol)
   Genes: 0000000.0.peg.220 [g234] and 0000000.0.peg.95 [g235]

63. 1-tetradec-7-enoyl-sn-glycerol 3-phosphate O-acyltransferase (n-C14:1), EC 2.3.1.51
   1-tetradec-7-enoyl-sn-glycerol 3-phosphate + cis-tetradec-7-enoyl-[acyl-carrier protein] (n-C14:1) -> acyl carrier protein + 1,2-ditetradec-7-enoyl-sn-glycerol 3-phosphate  (cytosol)
   Genes: 0000000.0.peg.217 [g27]

64. CDP-diacylglycerol synthetase (n-C14:1), EC 2.7.7.41
   CTP + proton + 1,2-ditetradec-7-enoyl-sn-glycerol 3-phosphate -> CDP-1,2-ditetradec-7-enoylglycerol + Diphosphate  (cytosol)
   Genes: 0000000.0.peg.249 [g165]

65. Phosphatidylserine syntase (n-C14:1), EC 2.7.8.8
   CDP-1,2-ditetradec-7-enoylglycerol + L-serine -> CMP + proton + phosphatidylserine (ditetradec-7-enoyl, n-C14:1)  (cytosol)
   Genes: 0000000.0.peg.430 [g453]

66. Phosphatidylserine decarboxylase (n-C14:1), EC 4.1.1.65
   proton + phosphatidylserine (ditetradec-7-enoyl, n-C14:1) -> carbon dioxide + phosphatidylethanolamine (ditetradec-7-enoyl, n-C14:1)  (cytosol)
   Genes: 0000000.0.peg.431 [g452]

67. glycerol-3-phosphate acyltransferase (C16:0), EC 2.3.1.15
   Glycerol 3-phosphate + Palmitoyl-ACP (n-C16:0ACP) -> 1-hexadecanoyl-sn-glycerol 3-phosphate + acyl carrier protein  (cytosol)
   Genes: 0000000.0.peg.220 [g234] and 0000000.0.peg.95 [g235]

68. 1-hexadecanoyl-sn-glycerol 3-phosphate O-acyltransferase (n-C16:0), EC 2.3.1.51
   1-hexadecanoyl-sn-glycerol 3-phosphate + Palmitoyl-ACP (n-C16:0ACP) -> acyl carrier protein + 1,2-dihexadecanoyl-sn-glycerol 3-phosphate  (cytosol)
   Genes: 0000000.0.peg.217 [g27]

69. glycerol-3-phosphate acyltransferase (C16:1), EC 2.3.1.15
   Glycerol 3-phosphate + cis-hexadec-9-enoyl-[acyl-carrier protein] (n-C16:1) -> 1-hexadec-9-enoyl-sn-glycerol 3-phosphate + acyl carrier protein  (cytosol)
   Genes: 0000000.0.peg.220 [g234] and 0000000.0.peg.95 [g235]

70. 1-hexadec-7-enoyl-sn-glycerol 3-phosphate O-acyltransferase (n-C16:1), EC 2.3.1.51
   1-hexadec-9-enoyl-sn-glycerol 3-phosphate + cis-hexadec-9-enoyl-[acyl-carrier protein] (n-C16:1) -> acyl carrier protein + 1,2-dihexadec-9-enoyl-sn-glycerol 3-phosphate  (cytosol)
   Genes: 0000000.0.peg.217 [g27]

71. CDP-diacylglycerol synthetase (n-C16:1), EC 2.7.7.41
   CTP + proton + 1,2-dihexadec-9-enoyl-sn-glycerol 3-phosphate -> CDP-1,2-dihexadec-9-enoylglycerol + Diphosphate  (cytosol)
   Genes: 0000000.0.peg.249 [g165]

72. Phosphatidylserine syntase (n-C16:1), EC 2.7.8.8
   CDP-1,2-dihexadec-9-enoylglycerol + L-serine -> CMP + proton + phosphatidylserine (dihexadec-9-enoyl, n-C16:1)  (cytosol)
   Genes: 0000000.0.peg.430 [g453]

73. Phosphatidylserine decarboxylase (n-C16:1), EC 4.1.1.65
   proton + phosphatidylserine (dihexadec-9-enoyl, n-C16:1) -> carbon dioxide + phosphatidylethanolamine (dihexadec-9enoyl, n-C16:1)  (cytosol)
   Genes: 0000000.0.peg.431 [g452]

74. glycerol-3-phosphate acyltransferase (C18:0), EC 2.3.1.15
   Glycerol 3-phosphate + Octadecanoyl-ACP (n-C18:0ACP) -> 1-octadecanoyl-sn-glycerol 3-phosphate + acyl carrier protein  (cytosol)
   Genes: 0000000.0.peg.220 [g234] and 0000000.0.peg.95 [g235]

75. 1-octadecanoyl-sn-glycerol 3-phosphate O-acyltransferase (n-C18:0), EC 2.3.1.51
   1-octadecanoyl-sn-glycerol 3-phosphate + Octadecanoyl-ACP (n-C18:0ACP) -> acyl carrier protein + 1,2-dioctadecanoyl-sn-glycerol 3-phosphate  (cytosol)
   Genes: 0000000.0.peg.217 [g27]

76. glycerol-3-phosphate acyltransferase (C18:1), EC 2.3.1.15
   Glycerol 3-phosphate + cis-octadec-11-enoyl-[acyl-carrier protein] (n-C18:1) -> 1-octadec-11-enoyl-sn-glycerol 3-phosphate + acyl carrier protein  (cytosol)
   Genes: 0000000.0.peg.220 [g234] and 0000000.0.peg.95 [g235]

77. 1-octadec-7-enoyl-sn-glycerol 3-phosphate O-acyltransferase (n-C18:1), EC 2.3.1.51
   1-octadec-11-enoyl-sn-glycerol 3-phosphate + cis-octadec-11-enoyl-[acyl-carrier protein] (n-C18:1) -> acyl carrier protein + 1,2-dioctadec-11-enoyl-sn-glycerol 3-phosphate  (cytosol)
   Genes: 0000000.0.peg.217 [g27]

78. CDP-diacylglycerol synthetase (n-C18:1), EC 2.7.7.41
   CTP + proton + 1,2-dioctadec-11-enoyl-sn-glycerol 3-phosphate -> CDP-1,2-dioctadec-11-enoylglycerol + Diphosphate  (cytosol)
   Genes: 0000000.0.peg.249 [g165]

79. Phosphatidylserine syntase (n-C18:1), EC 2.7.8.8
   CDP-1,2-dioctadec-11-enoylglycerol + L-serine -> CMP + proton + phosphatidylserine (dioctadec-11-enoyl, n-C18:1)  (cytosol)
   Genes: 0000000.0.peg.430 [g453]

80. Phosphatidylserine decarboxylase (n-C18:1), EC 4.1.1.65
   proton + phosphatidylserine (dioctadec-11-enoyl, n-C18:1) -> carbon dioxide + phosphatidylethanolamine (dioctadec-11-enoyl, n-C18:1)  (cytosol)
   Genes: 0000000.0.peg.431 [g452]

81. glycerol-3-phosphate dehydrogenase (NAD), EC 1.1.1.94
   Glycerol 3-phosphate + Nicotinamide adenine dinucleotide <-> Dihydroxyacetone phosphate + proton + Nicotinamide adenine dinucleotide - reduced  (cytosol)
   Genes: 0000000.0.peg.221 [g236]

Genes: 0000000.0.peg.98, 0000000.0.peg.217, 0000000.0.peg.249, 0000000.0.peg.220, 0000000.0.peg.95, 0000000.0.peg.221, 0000000.0.peg.431, 0000000.0.peg.430

Subsystem: Glycerophospholipid metabolism